De Novo Triacylglycerol Biosynthesis TG(14:0/18:3(9Z,12Z,15Z)/24:1(15Z)) (SMP0016775, PW017650)

Organism: Homo sapiens
Category: Metabolic

Description:
A triglyceride (TG, triacylglycerol, TAG, or triacylglyceride) is an ester derived from glycerol and three fatty acids. Triglycerides are the main constituents of body fat in humans and other animals, as well as vegetable fat. They are also present in the blood to enable the bidirectional transference of adipose fat and blood glucose from the liver, and are a major component of human skin oils. (Wikipedia) De novo biosynthesis of triglycerides is also known as the phosphatidic acid pathway, and it is mainly associated with the liver and adipose tissue. All membrane-localized enzymes are coloured dark green in the image. First, dihydroxyacetone phosphate (or glycerone phosphate) from glycolysis is used by the cytosolic enzyme glycerol-3-phosphate dehydrogenase [NAD(+)] to synthesize sn-glycerol 3-phosphate. Second, the mitochondrial outer membrane enzyme glycerol-3-phosphate acyltransferase esterifies an acyl-group to the sn-1 position of sn-glycerol 3-phosphate to form 1-acyl-sn-glycerol 3-phosphate (lysophosphatidic acid or LPA). The next three steps are localized to the endoplasmic reticulum membrane. The enzyme 1-acyl-sn-glycerol-3-phosphate acyltransferase converts LPA into phosphatidic acid (1,2-diacyl-sn-glycerol 3-phosphate) by esterifying an acyl-group to the sn-2 position of the glycerol backbone. Next, magnesium-dependent phosphatidate phosphatase catalyzes the conversion of phosphatidic acid into diacylglycerol. Last, the enzyme diacylglycerol O-acyltransferase synthesizes triacylglycerol from diacylglycerol and a fatty acyl-CoA.

Reactions:
1. NADH + Dihydroxyacetone phosphate + Hydrogen Ion => NAD + Glycerol 3-phosphate; catalysed by Glycerol-3-phosphate dehydrogenase [NAD(+)], cytoplasmic (GPD1)
2. Tetradecanoyl-CoA + Glycerol 3-phosphate => Coenzyme A + LPA(14:0/0:0); catalysed by Glycerol-3-phosphate acyltransferase 1, mitochondrial (GPAM)
3. alpha-Linolenoyl-CoA + LPA(14:0/0:0) => Coenzyme A + PA(14:0/18:3(9Z,12Z,15Z)); catalysed by 1-acyl-sn-glycerol-3-phosphate acyltransferase alpha (AGPAT1)
4. Water + PA(14:0/18:3(9Z,12Z,15Z)) => DG(14:0/18:3(9Z,12Z,15Z)/0:0) + Phosphate; catalysed by Phosphatidate phosphatase LPIN1 (LPIN1)
5. DG(14:0/18:3(9Z,12Z,15Z)/0:0) + Nervonoyl-CoA => Coenzyme A + TG(14:0/18:3(9Z,12Z,15Z)/24:1(15Z)); catalysed by Diacylglycerol O-acyltransferase 1 (DGAT1)

Linked pathways:
Glycolysis via Dihydroxyacetone phosphate

Proteins:
Glycerol-3-phosphate acyltransferase 1, mitochondrial (GPAM, Q9HCL2); Glycerol-3-phosphate dehydrogenase [NAD(+)], cytoplasmic (GPD1, P21695); 1-acyl-sn-glycerol-3-phosphate acyltransferase alpha (AGPAT1, Q99943); Diacylglycerol O-acyltransferase 1 (DGAT1, O75907); Phosphatidate phosphatase LPIN1 (LPIN1, Q14693)

Metabolites:
Coenzyme A; DG(14:0/18:3(9Z,12Z,15Z)/0:0); Dihydroxyacetone phosphate; Glycerol 3-phosphate; Hydrogen Ion; LPA(14:0/0:0); NAD; NADH; Nervonoyl-CoA; PA(14:0/18:3(9Z,12Z,15Z)); Phosphate; TG(14:0/18:3(9Z,12Z,15Z)/24:1(15Z)); Tetradecanoyl-CoA; Water; alpha-Linolenoyl-CoA

References:
PMID 18238778, PMID 21873652, PMID 16214399, PMID 8944226, PMID 24549054, PMID 7772607, PMID 14702039, PMID 17974005